One subsystem of Morganella_morganii_subsp_morganii_KT (opencobra/cobratoolbox), a genome-scale metabolic model of Morganella morganii: 3 reactions and 3 genes.

- 6,7-dihydrobiopterin + H+ + NADH → NAD+ + 5,6,7,8-tetrahydrobiopterin in the cytosol. 6, 7-Dihydropteridine Reductase (EC 1.5.1.34), encoded by g.24411.CDS.3305 or g.24411.CDS.1120.
- GTP + H2O → 7,8-dihydroneopterin 3-triphosphate(4-) + Formate + H+ in the cytosol. GTP Cyclohydrolase I (EC 3.5.4.16), encoded by 1124991.3.peg.857.
- 6,7-dihydrobiopterin + H+ + NADPH → NADP+ + 5,6,7,8-tetrahydrobiopterin in the cytosol. NADPH:6, 7-Dihydropteridine Oxidoreductase Ec:1.5.1.34, encoded by g.24411.CDS.1120 or g.24411.CDS.3305.

Genes: g.24411.CDS.3305, g.24411.CDS.1120, 1124991.3.peg.857

Subsystem: Tetrahydrobiopterin metabolism